Path2Models BMID000000140424: Zeatin biosynthesis
Organism: Synechococcus sp. (strain JA-2-3B'a(2-13))
1 reaction and 1 gene.
The model assigns no subsystems; reactions are grouped by the KEGG pathway of their KEGG reaction, so a group may be only a fragment of its pathway. Arrows are two-way because the pipeline did not curate directions.

- Dimethylallyl diphosphate + polynucleotide <-> diphosphate(3-) + tRNA containing 6-isopentenyladenosine in the intracellular. delta2-isopentenyl-diphosphate:tRNA isopentenyltransferase (EC 2.5.1.75, 2.5.1.8), encoded by CYB_2044.